KBase model GCF_000331995.1: Cysteine and methionine metabolism
Organism: Thermoclostridium stercorarium subsp. stercorarium DSM 8532
16 reactions and 18 genes.
The model file names no subsystems; reactions are grouped by the subsystem or pathway that their identifiers have in BiGG, VMH, KEGG or MetaCyc, so a group may be only a fragment of its pathway.

- Acetyl-CoA + L-Serine -> CoA + O-Acetyl-L-serine in the cytosol. acetyl-CoA:L-serine O-acetyltransferase (EC 2.3.1.30), encoded by CST_RS01225.
- H2S + O-Acetyl-L-serine -> Acetate + L-Cysteine in the cytosol. O3-acetyl-L-serine:hydrogen-sulfide 2-amino-2-carboxyethyltransferase (EC 2.5.1.47, 2.5.1.65), encoded by CST_RS09230.
- L-Cysteine + O-Acetyl-L-homoserine <-> Acetate + H+ + Cystathionine in the cytosol. O-Acetyl-L-homoserine succinate-lyase (adding cysteine) (EC 2.5.1.48), encoded by CST_RS09240.
- H2O + L-Cysteine -> NH3 + Pyruvate + H+ + H2S in the cytosol. L-Cysteine hydrogen-sulfide-lyase (deaminating; pyruvate-forming) (EC 4.1.99.1, 4.4.1.1, 4.4.1.28), encoded by CST_RS00250 and CST_RS09245.
- H2S + O-Succinyl-L-homoserine -> Succinate + Homocysteine in the cytosol. O4-succinyl-L-homoserine:hydrogen sulfide S-(3-amino-3-carboxypropyl)transferase (EC 2.5.1.-, 2.5.1.48), encoded by CST_RS06880 and CST_RS09280.
- Homocysteine + 5-Methyltetrahydrofolate <-> L-Methionine + Tetrahydrofolate in the cytosol. 5-Methyltetrahydrofolate:L-homocysteine S-methyltransferase (EC 2.1.1.13), encoded by CST_RS12640 or CST_RS12645.
- H2O + ATP + L-Methionine -> Phosphate + PPi + S-Adenosyl-L-methionine + H+ in the cytosol. ATP:L-methionine S-adenosyltransferase (EC 2.5.1.6), encoded by CST_RS10940 and CST_RS12125.
- S-Adenosyl-L-methionine + H+ -> CO2 + S-Adenosylmethioninamine in the cytosol. S-adenosyl-L-methionine carboxy-lyase [(5-deoxy-5-adenosyl)(3-aminopropyl)methylsulfonium-forming] (EC 4.1.1.50), encoded by CST_RS10885.
- Putrescine + S-Adenosylmethioninamine -> H+ + 5-Methylthioadenosine + Spermidine in the cytosol. S-Adenosylmethioninamine:putrescine 3-aminopropyltransferase (EC 2.5.1.16), encoded by CST_RS10890 and CST_RS08455.
- H2O + L-Methionine + trdox <-> L-Methionine S-oxide + trdrd in the cytosol. L-methionine:oxidized-thioredoxin S-oxidoreductase (EC 1.8.4.13, 1.8.4.14), encoded by CST_RS03500.
- H2S2O3 + O-Acetyl-L-homoserine + trdrd -> Acetate + H+ + Sulfite + Homocysteine + trdox in the cytosol. O-acetyl-L-homoserine acetate-lyase (L-homocysteine forming), encoded by CST_RS09280 and CST_RS06880.
- H2O + S-Adenosyl-homocysteine <-> Homocysteine + Adenosine in the cytosol. S-Adenosyl-L-homocysteine hydrolase (EC 3.3.1.1), encoded by CST_RS10290.
- H2S + O-Acetyl-L-homoserine -> Acetate + Homocysteine in the cytosol. O-acetyl-L-homoserine:hydrogen sulfide S-(3-amino-3-carboxypropyl)transferase (EC 2.5.1.49, 4.2.99.10), encoded by CST_RS09280 and CST_RS06880.
- methylthioribose-1-phosphate <-> methylthioribulose-1-phosphate in the cytosol. 5-Methylthio-5-deoxy-D-ribose-1-phosphate ketol-isomerase (EC 5.3.1.23), encoded by CST_RS08110.
- Succinyl-CoA + L-Homoserine -> CoA + O-Succinyl-L-homoserine in the cytosol. Succinyl-CoA:L-homoserine O-succinyltransferase (EC 2.3.1.46), encoded by CST_RS06885.
- H2O + O-Succinyl-L-homoserine -> NH3 + Succinate + H+ + 2-Oxobutyrate in the cytosol. O-Succinyl-L-homoserine succinate-lyase (deaminating; 2-oxobutanoate-forming) (EC 2.5.1.48, 4.3.1.-), encoded by CST_RS09240.